Pathway: Cysteine and methionine metabolism - Sphingomonas sp. NIBR02145
KEGG pathway spnb00270
Organism: Sphingomonas sp. NIBR02145 (Prokaryotes > Bacteria > Alphaproteobacteria > Sphingomonas)
Derived from the reference map by orthology, which does not show that the pathway is active here.
Class: Metabolism > Amino acid metabolism

Cysteine and methionine are sulfur-containing amino acids. Cysteine is synthesized from serine through different pathways in different organism groups. In bacteria and plants, cysteine is converted from serine (via acetylserine) by transfer of hydrogen sulfide. In animals, methionine-derived homocysteine is used as sulfur source and its condensation product with serine (cystathionine) is converted to cysteine. Cysteine is metabolized to pyruvate in multiple routes. Methionine is an essential amino acid, which animals cannot synthesize. In bacteria and plants, methionine is synthesized from aspartate. S-Adenosylmethionine (SAM), synthesized from methionine and ATP, is a methyl group donor in many important transfer reactions including DNA methylation for regulation of gene expression. SAM may also be used to regenerate methionine in the methionine salvage pathway.

Methionine salvage pathway (module M00034, complete in this genome)
(1) L-Methionine => S-Adenosyl-L-methionine. Orthophosphate + Diphosphate + S-Adenosyl-L-methionine <=> ATP + L-Methionine + H2O (R00177, EC 2.5.1.6). Catalysed by S-adenosylmethionine synthetase: metK (O3305_18465).
(2) S-Adenosyl-L-methionine => S-Adenosylmethioninamine. S-Adenosyl-L-methionine + H+ <=> S-Adenosylmethioninamine + CO2 (R00178, EC 4.1.1.50). Catalysed by S-adenosylmethionine decarboxylase: speD (O3305_18405).
(3) S-Adenosylmethioninamine => 5'-Methylthioadenosine. S-Adenosylmethioninamine + Putrescine <=> 5'-Methylthioadenosine + Spermidine (R01920, EC 2.5.1.16). Catalysed by spermidine synthase: O3305_18395.
(4) 5'-Methylthioadenosine => 5-Methylthio-D-ribose. Reaction R01401. No gene is listed for this step.
(5) 5-Methylthio-D-ribose => S-Methyl-5-thio-D-ribose 1-phosphate. Reaction R04143. No gene is listed for this step.
- Alternative to steps 4-5: 5'-Methylthioadenosine => S-Methyl-5-thio-D-ribose 1-phosphate. 5'-Methylthioadenosine + Orthophosphate <=> Adenine + S-Methyl-5-thio-D-ribose 1-phosphate (R01402, EC 2.4.2.28). Catalysed by 5'-methylthioadenosine phosphorylase: mtnP (O3305_12445); purine-nucleoside/S-methyl-5'-thioadenosine phosphorylase / adenosine deaminase: pgeF (O3305_13610).
(6) S-Methyl-5-thio-D-ribose 1-phosphate <=> S-Methyl-5-thio-D-ribulose 1-phosphate (R04420, EC 5.3.1.23). Catalysed by methylthioribose-1-phosphate isomerase: mtnA (O3305_06075).
(7) S-Methyl-5-thio-D-ribulose 1-phosphate => 2,3-Diketo-5-methylthiopentyl-1-phosphate. S-Methyl-5-thio-D-ribulose 1-phosphate <=> 2,3-Diketo-5-methylthiopentyl-1-phosphate + H2O (R07392, EC 4.2.1.109). Catalysed by methylthioribulose-1-phosphate dehydratase: O3305_06090.
(8) 2,3-Diketo-5-methylthiopentyl-1-phosphate => 2-Hydroxy-3-keto-5-methylthiopentenyl-1-phosphate. Reaction R07393. No gene is listed for this step.
(9) 2-Hydroxy-3-keto-5-methylthiopentenyl-1-phosphate => 1,2-Dihydroxy-5-(methylthio)pent-1-en-3-one. Reaction R07394. No gene is listed for this step.
- Alternative to steps 8-9: 2,3-Diketo-5-methylthiopentyl-1-phosphate => 1,2-Dihydroxy-5-(methylthio)pent-1-en-3-one. 2,3-Diketo-5-methylthiopentyl-1-phosphate + H2O <=> 1,2-Dihydroxy-5-(methylthio)pent-1-en-3-one + Orthophosphate (R07395, EC 3.1.3.77). Catalysed by enolase-phosphatase E1: mtnC (O3305_06080).
(10) 1,2-Dihydroxy-5-(methylthio)pent-1-en-3-one => 4-Methylthio-2-oxobutanoic acid. 1,2-Dihydroxy-5-(methylthio)pent-1-en-3-one + Oxygen <=> 4-Methylthio-2-oxobutanoic acid + Formate (R07364, EC 1.13.11.54). Catalysed by 1,2-dihydroxy-3-keto-5-methylthiopentene dioxygenase: O3305_06085.
(11) 4-Methylthio-2-oxobutanoic acid => L-Methionine. 4-Methylthio-2-oxobutanoic acid + L-Glutamate <=> L-Methionine + 2-Oxoglutarate (R07396, EC 2.6.1.57). Catalysed by aromatic-amino-acid transaminase: O3305_10210.

Cysteine biosynthesis, serine => cysteine (module M00021, complete in this genome)
(1) L-Serine <=> O-Acetyl-L-serine. L-Serine + Acetyl-CoA <=> O-Acetyl-L-serine + CoA (R00586, EC 2.3.1.30). Catalysed by serine O-acetyltransferase: O3305_19185, O3305_22620.
(2) O-Acetyl-L-serine + Hydrogen sulfide => L-Cysteine. O-Acetyl-L-serine + Hydrogen sulfide <=> L-Cysteine + Acetate (R00897, EC 2.5.1.47). Catalysed by cysteine synthase: cysK (O3305_04660), O3305_07840, cysK (O3305_10335).

Methionine biosynthesis, aspartate => homoserine => methionine (module M00017, partly present)
(1) L-Aspartate => 4-Phospho-L-aspartate. ATP + L-Aspartate <=> ADP + 4-Phospho-L-aspartate (R00480, EC 2.7.2.4). Catalysed by aspartate kinase: O3305_14820.
(2) 4-Phospho-L-aspartate => L-Aspartate 4-semialdehyde. L-Aspartate 4-semialdehyde + Orthophosphate + NADP+ <=> 4-Phospho-L-aspartate + NADPH + H+ (R02291, EC 1.2.1.11). Catalysed by aspartate-semialdehyde dehydrogenase: O3305_02000.
(3) L-Aspartate 4-semialdehyde <=> L-Homoserine. L-Homoserine + NAD+ <=> L-Aspartate 4-semialdehyde + NADH + H+ (R01773, EC 1.1.1.3). Catalysed by homoserine dehydrogenase: O3305_17300. Alternatively: L-Homoserine + NADP+ <=> L-Aspartate 4-semialdehyde + NADPH + H+ (R01775, EC 1.1.1.3). Catalysed by homoserine dehydrogenase: O3305_17300.
(4) L-Homoserine <=> O-Succinyl-L-homoserine. Succinyl-CoA + L-Homoserine <=> CoA + O-Succinyl-L-homoserine (R01777, EC 2.3.1.46). Catalysed by homoserine O-acetyltransferase/O-succinyltransferase: O3305_15740.
(5) O-Succinyl-L-homoserine => L-Cystathionine. Reaction R03260. No gene is listed for this step.
(6) From the product of step 3: L-Homoserine => O-Phospho-L-homoserine. Reaction R01771. No gene is listed for this step.
(7) O-Phospho-L-homoserine => L-Cystathionine. Reaction R13363. No gene is listed for this step.
(8) L-Cystathionine => L-Homocysteine. L-Cystathionine + H2O <=> L-Homocysteine + Ammonia + Pyruvate (R01286, EC 4.4.1.13). Catalysed by cysteine-S-conjugate beta-lyase: metC (O3305_17595).
(9) L-Homocysteine => L-Methionine. 5-Methyltetrahydrofolate + L-Homocysteine <=> Tetrahydrofolate + L-Methionine (R00946, EC 2.1.1.13). Catalysed by 5-methyltetrahydrofolate--homocysteine methyltransferase: metH (O3305_12855), O3305_12860. Alternatively: 5-Methyltetrahydropteroyltri-L-glutamate + L-Homocysteine <=> Tetrahydropteroyltri-L-glutamate + L-Methionine (R04405, EC 2.1.1.14). Catalysed by 5-methyltetrahydropteroyltriglutamate--homocysteine methyltransferase: metE (O3305_02090).

Further reactions
- S-Adenosyl-L-homocysteine => L-Homocysteine. S-Adenosyl-L-homocysteine + H2O <=> Adenosine + L-Homocysteine (R00192, EC 3.13.2.1). Catalysed by adenosylhomocysteinase: ahcY (O3305_02100).
- L-Methionine => Methanethiol. L-Methionine + H2O <=> Methanethiol + Ammonia + 2-Oxobutanoate (R00654, EC 4.4.1.11). Catalysed by methionine-gamma-lyase: O3305_13615.
- 1,2-Dihydroxy-5-(methylthio)pent-1-en-3-one => 3-(Methylthio)propanoate. 1,2-Dihydroxy-5-(methylthio)pent-1-en-3-one + Oxygen <=> 3-(Methylthio)propanoate + Formate + CO (R07363, EC 1.13.11.53). Catalysed by 1,2-dihydroxy-3-keto-5-methylthiopentene dioxygenase: O3305_06085.
- L-Homoserine => O-Acetyl-L-homoserine. Acetyl-CoA + L-Homoserine <=> CoA + O-Acetyl-L-homoserine (R01776, EC 2.3.1.31). Catalysed by homoserine O-acetyltransferase/O-succinyltransferase: O3305_15740.
- 2-Oxobutanoate <=> (S)-2-Aminobutanoate. (S)-2-Aminobutanoate + 2-Oxoglutarate <=> 2-Oxobutanoate + L-Glutamate (R10991, EC 2.6.1.42). Catalysed by branched-chain amino acid aminotransferase: O3305_10680.
- (S)-2-Aminobutanoate => gamma-L-Glutamyl-L-2-aminobutyrate. ATP + L-Glutamate + (S)-2-Aminobutanoate <=> ADP + Orthophosphate + gamma-L-Glutamyl-L-2-aminobutyrate (R10993, EC 6.3.2.2). Catalysed by glutamate---cysteine ligase: O3305_22835.
- gamma-L-Glutamyl-L-2-aminobutyrate => Ophthalmate. ATP + gamma-L-Glutamyl-L-2-aminobutyrate + Glycine <=> ADP + Orthophosphate + Ophthalmate (R10994, EC 6.3.2.3). Catalysed by glutathione synthase: gshB (O3305_12635).
- O-Succinyl-L-homoserine => L-Homocysteine. O-Succinyl-L-homoserine + Hydrogen sulfide <=> L-Homocysteine + Succinate (R01288, EC 2.5.1.-). Catalysed by O-succinylhomoserine sulfhydrylase: O3305_11705.
- L-Cysteine <=> Pyruvate. L-Cysteine + H2O <=> Hydrogen sulfide + Pyruvate + Ammonia (R00782, EC 4.4.1.13). Catalysed by cysteine-S-conjugate beta-lyase: metC.
- 3-Sulfino-L-alanine => 3-Sulfinylpyruvate. 3-Sulfino-L-alanine + 2-Oxoglutarate <=> 3-Sulfinylpyruvate + L-Glutamate (R02619, EC 2.6.1.1). Catalysed by aspartate aminotransferase: O3305_06355, O3305_15580.
- Mercaptopyruvate => Pyruvate. Mercaptopyruvate + Thioredoxin <=> Hydrogen sulfide + Pyruvate + Thioredoxin disulfide (R03105, EC 2.8.1.2). Catalysed by thiosulfate/3-mercaptopyruvate sulfurtransferase: O3305_17600.
- L-Cysteine <=> Mercaptopyruvate. L-Cysteine + 2-Oxoglutarate <=> Mercaptopyruvate + Glutamate (R00896, EC 2.6.1.1). Catalysed by aspartate aminotransferase: O3305_06355, O3305_15580.
- L-Cysteate <=> 3-Sulfopyruvate. L-Cysteate + 2-Oxoglutarate <=> 3-Sulfopyruvate + L-Glutamate (R02433, EC 2.6.1.1). Catalysed by aspartate aminotransferase: O3305_06355, O3305_15580.
- L-Cysteate => HSO3- + Pyruvate. L-Cysteate + H2O <=> Pyruvate + HSO3- + Ammonia (R07634, EC 4.4.1.25). Catalysed by L-cysteate sulfo-lyase: O3305_16895.
- L-Cystine => Thiocysteine. L-Cystine + H2O <=> Pyruvate + Ammonia + Thiocysteine (R02408, EC 4.4.1.13). Catalysed by cysteine-S-conjugate beta-lyase: metC.
- L-Serine => Dehydroalanine. L-Serine <=> Dehydroalanine + H2O (R00590, EC 4.3.1.17). Catalysed by L-serine dehydratase: O3305_04940.
- O-Phospho-L-serine <=> 3-Phosphonooxypyruvate. O-Phospho-L-serine + 2-Oxoglutarate <=> 3-Phosphonooxypyruvate + L-Glutamate (R04173, EC 2.6.1.52). Catalysed by phosphoserine aminotransferase: O3305_16990.
- 3-Phosphonooxypyruvate <=> 3-Phospho-D-glycerate. 3-Phospho-D-glycerate + NAD+ <=> 3-Phosphonooxypyruvate + NADH + H+ (R01513, EC 1.1.1.95). Catalysed by D-3-phosphoglycerate dehydrogenase / 2-oxoglutarate reductase: serA (O3305_16995).
- O-Phospho-L-serine => L-Cysteine. O-Phospho-L-serine + Hydrogen sulfide <=> L-Cysteine + Orthophosphate (R07274, EC 2.5.1.47). Catalysed by cysteine synthase: cysK, O3305_07840.
- L-Methionine S-oxide => L-Methionine. L-Methionine + Thioredoxin disulfide + H2O <=> L-Methionine S-oxide + Thioredoxin (R02025, EC 1.8.4.14). Catalysed by L-methionine (R)-S-oxide reductase: O3305_21790.
- (2R)-3-Sulfolactate <=> 3-Sulfopyruvate. (2R)-3-Sulfolactate + NAD+ <=> 3-Sulfopyruvate + NADH + H+ (R07136, EC 1.1.1.37). Catalysed by malate dehydrogenase: mdh (O3305_17875).
- D-Cysteate + H2O <=> Pyruvate + HSO3- + Ammonia (R13759). Catalysed by L-cysteate sulfo-lyase: O3305_16895.

Compounds on the reference map, across all species
S-Adenosyl-L-methionine; S-Adenosyl-L-homocysteine; Pyruvate; L-Alanine; L-Aspartate; Glutathione; Sulfate; L-Serine; L-Methionine; Sulfite; L-Cysteine; 2-Oxobutanoate; L-Homocysteine; 5'-Methylthioadenosine; 3-Phospho-D-glycerate; L-Homoserine; Hydrogen sulfide; Methanethiol; L-Aspartate 4-semialdehyde; L-Cystine; L-Cysteate; 3-Sulfino-L-alanine; D-Cysteine; Mercaptopyruvate; O-Acetyl-L-serine; O-Phospho-L-serine; O-Acetyl-L-homoserine; O-Phospho-L-homoserine; O-Succinyl-L-homoserine; S-Adenosylmethioninamine; 4-Methylthio-2-oxobutanoic acid; 1-Aminocyclopropane-1-carboxylate; L-Homocystine; Thiocysteine; Dehydroalanine; L-Cystathionine; (S)-2-Aminobutanoate; L-Methionine S-oxide; 4-Phospho-L-aspartate; 5-Methylthio-D-ribose; N-Formylmethionine; 3-Phosphonooxypyruvate; S-Inosyl-L-homocysteine; S-Ribosyl-L-homocysteine; S-Methyl-5-thio-D-ribose 1-phosphate; S-Methyl-5-thio-D-ribulose 1-phosphate; Nicotianamine; Aminoacyl-L-methionine; S-Glutathionyl-L-cysteine; 3-Sulfinylpyruvate; 3-Sulfopyruvate; 3-Mercaptolactate; S-Sulfo-L-cysteine; Ethylene; 3-(Methylthio)propanoate; Sulfur dioxide; 1-Deoxy-D-xylulose 5-phosphate; HSO3-; (S)-3-Sulfolactate; (2R)-3-Sulfolactate; 1,2-Dihydroxy-5-(methylthio)pent-1-en-3-one; 2,3-Diketo-5-methylthiopentyl-1-phosphate; 2-Hydroxy-3-keto-5-methylthiopentenyl-1-phosphate; N-Acyl-L-homoserine lactone; 5'-S-Methyl-5'-thioinosine; gamma-L-Glutamyl-L-2-aminobutyrate; Ophthalmate; S-Methyl-1-thio-D-xylulose 5-phosphate

Modules complete in this genome
- Cysteine biosynthesis, serine => cysteine (M00021)
- Methionine salvage pathway (M00034)

Related pathways
- Glycolysis / Gluconeogenesis; Alanine, aspartate and glutamate metabolism; Glycine, serine and threonine metabolism; Valine, leucine and isoleucine biosynthesis; Taurine and hypotaurine metabolism; Glutathione metabolism; Pyruvate metabolism; Propanoate metabolism; Pantothenate and CoA biosynthesis; Terpenoid backbone biosynthesis; Sulfur metabolism
